Terpenoid backbone biosynthesis - Gardnerella vaginalis 409-05
KEGG pathway gva00900
Organism: Gardnerella vaginalis 409-05 (Prokaryotes > Bacteria > Actinomycetota > Gardnerella)
Genes are placed on KEGG's reference pathway by orthology. The organism may not use every step.
Only part of this genome's gene assignments is listed here.
Class: Metabolism > Metabolism of terpenoids and polyketides

[C10-C20 isoprenoid biosynthesis, bacteria (module M00364, complete in this genome)]
1) Dimethylallyl diphosphate + Isopentenyl diphosphate => Geranyl diphosphate. Dimethylallyl diphosphate + Isopentenyl diphosphate <=> Diphosphate + Geranyl diphosphate (R01658, EC 2.5.1.1). Catalysed by geranylgeranyl diphosphate synthase, type I: HMPREF0424_0690.
2) Geranyl diphosphate + Isopentenyl diphosphate => trans,trans-Farnesyl diphosphate. Geranyl diphosphate + Isopentenyl diphosphate <=> Diphosphate + trans,trans-Farnesyl diphosphate (R02003, EC 2.5.1.10). Catalysed by geranylgeranyl diphosphate synthase, type I: HMPREF0424_0690.
3) trans,trans-Farnesyl diphosphate + Isopentenyl diphosphate => Geranylgeranyl diphosphate. trans,trans-Farnesyl diphosphate + Isopentenyl diphosphate <=> Diphosphate + Geranylgeranyl diphosphate (R02061, EC 2.5.1.29). Catalysed by geranylgeranyl diphosphate synthase, type I: HMPREF0424_0690.

[C5 isoprenoid biosynthesis, mevalonate pathway (module M00095, partly present)]
1) Acetyl-CoA <=> Acetoacetyl-CoA. 2 Acetyl-CoA <=> CoA + Acetoacetyl-CoA (R00238, EC 2.3.1.9). Catalysed by acetyl-CoA C-acetyltransferase: HMPREF0424_0362.
2) Acetoacetyl-CoA + Acetyl-CoA => (S)-3-Hydroxy-3-methylglutaryl-CoA. (S)-3-Hydroxy-3-methylglutaryl-CoA + CoA <=> Acetyl-CoA + H2O + Acetoacetyl-CoA (R01978, EC 2.3.3.10). Catalysed by hydroxymethylglutaryl-CoA synthase: HMPREF0424_0359.
3) (S)-3-Hydroxy-3-methylglutaryl-CoA => (R)-Mevalonate. Reaction R02082.
4) (R)-Mevalonate => (R)-5-Phosphomevalonate. ATP + (R)-Mevalonate <=> ADP + (R)-5-Phosphomevalonate (R02245, EC 2.7.1.36). Catalysed by mevalonate kinase: mvk (HMPREF0424_0312).
5) (R)-5-Phosphomevalonate => (R)-5-Diphosphomevalonate. Reaction R03245.
6) (R)-5-Diphosphomevalonate => Isopentenyl diphosphate. ATP + (R)-5-Diphosphomevalonate <=> ADP + Orthophosphate + Isopentenyl diphosphate + CO2 (R01121, EC 4.1.1.33). Catalysed by diphosphomevalonate decarboxylase: mvaD (HMPREF0424_0313).
7) Isopentenyl diphosphate <=> Dimethylallyl diphosphate (R01123, EC 5.3.3.2). Catalysed by isopentenyl-diphosphate Delta-isomerase: fni (HMPREF0424_0314).

[Further reactions]
  (S)-3-Hydroxy-3-methylglutaryl-CoA <=> (R)-Mevalonate. (R)-Mevalonate + CoA + 2 NAD+ <=> (S)-3-Hydroxy-3-methylglutaryl-CoA + 2 NADH + 2 H+ (R02081, EC 1.1.1.88). Catalysed by hydroxymethylglutaryl-CoA reductase: HMPREF0424_0360.
  trans,trans-Farnesyl diphosphate => di-trans,poly-cis-Undecaprenyl diphosphate. trans,trans-Farnesyl diphosphate + 8 Isopentenyl diphosphate <=> di-trans,poly-cis-Undecaprenyl diphosphate + 8 Diphosphate (R06447, EC 2.5.1.31). Catalysed by undecaprenyl diphosphate synthase: uppS (HMPREF0424_0451).

[Modules complete in this genome]
  C10-C20 isoprenoid biosynthesis, bacteria (M00364)
  C10-C20 isoprenoid biosynthesis, archaea (M00365)
